Zeatin biosynthesis in Streptococcus sanguinis SK115
Subsystem of AGORA2 Streptococcus sanguinis SK115, a genome-scale metabolic model of Streptococcus sanguinis SK115, version 2.01. It holds 3 reactions and 3 genes.

- ATP + Dimethylallyl diphosphate + H+ <=> Isopentenyladenosine-5-triphosphate + Diphosphate in the cytosol. 2-Isopentenyl-diphosphate:ATP delta2-isopentenyltransferase, encoded by WP_002907441.1 or HMPREF9382_RS03490.
- O-Acetyl-L-serine + trans-Zeatin <=> Acetate + H+ + Lupinate in the cytosol. O-Acetyl-L-serine acetate-lyase (adding N6-substituted adenine), encoded by WP_002907129.1.
- ADP + Dimethylallyl diphosphate + H+ <=> Isopnetenyladenosine-5-diphosphate + Diphosphate in the cytosol. 2-Isopentenyl-diphosphate:ADP delta2-isopentenyltransferase, encoded by WP_002907441.1 or HMPREF9382_RS03490.